A KEGG organism pathway
Organism: Flavobacterium psychrophilum JIP02/86 (Prokaryotes > Bacteria > Bacteroidota > Flavobacterium)
Projected from a reference pathway through KEGG orthologs, so not all of it need apply to this organism.

Reactions:
di-trans,poly-cis-Undecaprenyl diphosphate => di-trans,poly-cis-Undecaprenyl phosphate. di-trans,poly-cis-Undecaprenyl diphosphate + H2O <=> di-trans,poly-cis-Undecaprenyl phosphate + Orthophosphate (R05627, EC 3.6.1.27). Catalysed by undecaprenyl-diphosphatase: uppP (FP2358); undecaprenyl-diphosphatase: FP2082.

This pathway is Teichoic acid biosynthesis - Flavobacterium psychrophilum JIP02/86.
KEGG pathway fps00552
Class: Metabolism > Glycan biosynthesis and metabolism
